Valine, leucine and isoleucine biosynthesis in Aggregatibacter aphrophilus (strain NJ8700)
Subsystem of Path2Models BMID000000140465, a genome-scale metabolic model of Aggregatibacter aphrophilus (strain NJ8700). It holds 24 reactions and 19 genes.
The model assigns no subsystems; reactions are grouped by the KEGG pathway of their KEGG reaction, so a group may be only a fragment of its pathway. Arrows are two-way because the pipeline did not curate directions.

reaction | equation | compartment | EC | gene rule | PMID
R03898 | H2O + citraconate(2-) <=> D-erythro-3-methylmalate(2-) | intracellular | 4.2.1.35 | NT05HA_1566 or NT05HA_1567 | -
(2R,3S)-3-methylmalate:NAD+ oxidoreductase | NADH(2-) + CO(2) + 2-oxobutanoate <=> D-erythro-3-methylmalate(2-) + NAD(+) | intracellular | 1.1.1.85, 1.1.1.n5 | NT05HA_1565 | -
3-Isopropylmalate:NAD+ oxidoreductase | H(+) + NADH(2-) + (2S)-2-isopropyl-3-oxosuccinate(2-) <=> NAD(+) + (2R,3S)-3-isopropylmalate(2-) | intracellular | 1.1.1.85 | NT05HA_1565 | -
3-Isopropylmalate hydro-lyase | (2R,3S)-3-isopropylmalate(2-) <=> 2-isopropylmaleate(2-) + H2O | intracellular | 4.2.1.33 | NT05HA_1566 or NT05HA_1567 or MetaCyc_GHVL_1527_MONOMER or MetaCyc_GHVL_1528_MONOMER | -
2-Isopropylmalate hydro-lyase | (2S)-2-isopropylmalate(2-) <=> 2-isopropylmaleate(2-) + H2O | intracellular | 4.2.1.33 | NT05HA_1566 or NT05HA_1567 | -
L-leucine:NAD+ oxidoreductase (deaminating) | H(+) + NADH(2-) + NH4(+) + 4-methyl-2-oxopentanoate <=> L-leucine zwitterion + H2O + NAD(+) | intracellular | 1.4.1.9 | NT05HA_1108 | -
L-Leucine:2-oxoglutarate aminotransferase | 4-methyl-2-oxopentanoate + L-glutamate <=> L-leucine zwitterion + 2-oxoglutarate | intracellular | 2.6.1.42, 2.6.1.6, 2.6.1.67 | NT05HA_1108 or MetaCyc_GHVL_1076_MONOMER | -
L-Valine:2-oxoglutarate aminotransferase | 3-methyl-2-oxobutanoate + L-glutamate <=> L-valine zwitterion + 2-oxoglutarate | intracellular | 2.6.1.42, 2.6.1.6 | NT05HA_1108 or NT05HA_2365 or MetaCyc_GHVL_1076_MONOMER | -
L-Isoleucine:2-oxoglutarate aminotransferase | 2-oxoglutarate + L-isoleucine zwitterion <=> (S)-3-methyl-2-oxovalerate + L-glutamate | intracellular | 2.6.1.42, 2.6.1.67 | NT05HA_1108 or MetaCyc_GHVL_1076_MONOMER | -
(R)-2,3-Dihydroxy-3-methylpentanoate hydro-lyase | H2O + (S)-3-methyl-2-oxovalerate <=> (2R,3R)-2,3-dihydroxy-3-methylpentanoate | intracellular | 4.2.1.9 | NT05HA_1734 or MetaCyc_GHVL_1694_MONOMER | -
(R)-2,3-Dihydroxy-3-methylpentanoate:NADP+ oxidoreductase (isomerizing) | H(+) + (R)-3-hydroxy-3-methyl-2-oxopentanoate + NADPH <=> (2R,3R)-2,3-dihydroxy-3-methylpentanoate + NADP(+) | intracellular | 1.1.1.86 | NT05HA_2297 | -
(R)-2,3-Dihydroxy-3-methylbutanoate:NADP+ oxidoreductase (isomerizing) | H(+) + 3-hydroxy-3-methyl-2-oxobutanoate + NADPH <=> NADP(+) + 2,3-dihydroxy-3-methylbutanoate | intracellular | 1.1.1.86 | NT05HA_2297 | -
2,3-Dihydroxy-3-methylbutanoate hydro-lyase | 2,3-dihydroxy-3-methylbutanoate <=> H2O + 3-methyl-2-oxobutanoate | intracellular | 4.2.1.9 | NT05HA_1734 or MetaCyc_GHVL_1694_MONOMER | -
acetyl-CoA:3-methyl-2-oxobutanoate C-acetyltransferase (thioester-hydrolysing, carboxymethyl-forming) | H2O + acetyl-CoA(4-) + 3-methyl-2-oxobutanoate <=> H(+) + CoA + (2S)-2-isopropylmalate(2-) | intracellular | 2.3.3.13, 4.1.3.12 | NT05HA_1564 or MetaCyc_GHVL_1525_MONOMER | -
L-Valine:pyruvate aminotransferase | 3-methyl-2-oxobutanoate + L-alanine zwitterion <=> L-valine zwitterion + pyruvate | intracellular | 2.6.1.66 | NT05HA_2365 or NT05HA_1108 | -
pyruvate:2-oxobutanoate acetaldehydetransferase (decarboxylating) | H(+) + 2-oxobutanoate + pyruvate <=> (S)-2-hydroxy-2-ethyl-3-oxobutanoate + CO(2) | intracellular | 2.2.1.6, 4.1.3.18 | NT05HA_1730 or NT05HA_1731 or MetaCyc_GHVL_1690_MONOMER or MetaCyc_GHVL_1691_MONOMER | -
(S)-2-Aceto-2-hydroxybutanoate:NADP+ oxidoreductase (isomerizing) | (S)-2-hydroxy-2-ethyl-3-oxobutanoate <=> (R)-3-hydroxy-3-methyl-2-oxopentanoate | intracellular | 1.1.1.86, 5.4.99.3 | NT05HA_2297 | -
pyruvate:pyruvate acetaldehydetransferase (decarboxylating) | H(+) + 2 pyruvate <=> CO(2) + 2-acetyllactate | intracellular | 2.2.1.6, 4.1.3.18 | NT05HA_1730 or NT05HA_1731 or MetaCyc_GHVL_1690_MONOMER or MetaCyc_GHVL_1691_MONOMER | -
2-Acetolactate methylmutase | 3-hydroxy-3-methyl-2-oxobutanoate <=> 2-acetyllactate | intracellular | 1.1.1.86, 5.4.99.3 | NT05HA_2297 | -
R01652 | H(+) + (2S)-2-isopropyl-3-oxosuccinate(2-) <=> CO(2) + 4-methyl-2-oxopentanoate | intracellular | 1.1.1.85 | NT05HA_1565 | -
L-Valine:NAD+ oxidoreductase(deaminating) | H(+) + NADH(2-) + NH4(+) + 3-methyl-2-oxobutanoate <=> L-valine zwitterion + H2O + NAD(+) | intracellular | 1.4.1.23, 1.4.1.9 | NT05HA_1108 or NT05HA_2365 | -
L-Isoleucine:NAD+ oxidoreductase(deaminating) | H2O + L-isoleucine zwitterion + NAD(+) <=> H(+) + NADH(2-) + NH4(+) + (S)-3-methyl-2-oxovalerate | intracellular | 1.4.1.9 | NT05HA_1108 | -
L-threonine ammonia-lyase (2-oxobutanoate-forming) | NH4(+) + 2-oxobutanoate <=> L-threonine zwitterion | intracellular | 4.3.1.19 | NT05HA_1735 or MetaCyc_GHVL_1695_MONOMER | -
(R)-2-Methylmalate hydro-lyase | H2O + citraconate(2-) <=> D-citramalate(2-) | intracellular | 4.2.1.35 | NT05HA_1566 or NT05HA_1567 | -

Genes: NT05HA_1735, MetaCyc_GHVL_1695_MONOMER, NT05HA_1108, NT05HA_2365, MetaCyc_GHVL_1076_MONOMER, NT05HA_1566, NT05HA_1567, NT05HA_1565, NT05HA_2297, MetaCyc_GHVL_1527_MONOMER, MetaCyc_GHVL_1528_MONOMER, NT05HA_1564, MetaCyc_GHVL_1525_MONOMER, NT05HA_1734, MetaCyc_GHVL_1694_MONOMER, NT05HA_1730, NT05HA_1731, MetaCyc_GHVL_1690_MONOMER, MetaCyc_GHVL_1691_MONOMER